Glycolysis / Gluconeogenesis in an organism or community that the file does not name (part 2 of 2)
Subsystem of test (arendma/Crekapp), a genome-scale metabolic model of an organism or community that the file does not name. It holds 214 reactions and 48 genes.

101. pyruvate dehydrogenase (dihydrolipoamide acetyltransferase) (arm)
   S-Acetyldihydrolipoamide + CoA -> pmet_PDHe2r  (mitochondria)
   Genes: A8HYH4 or A0A2K3DCF4

102. pyruvate dehydrogenase (dihydrolipoamide acetyltransferase) (No1)
   pmet_PDHe2r [mitochondria] + 5.3112e-05 prot_A8HYH4 [cytosol] -> Acetyl-CoA [mitochondria] + Dihydrolipoamide [mitochondria]
   Genes: A8HYH4

103. pyruvate dehydrogenase (dihydrolipoamide acetyltransferase) (reversible) (arm)
   Acetyl-CoA + Dihydrolipoamide -> pmet_PDHe2r_REV  (mitochondria)
   Genes: A8HYH4 or A0A2K3DCF4

104. pyruvate dehydrogenase (dihydrolipoamide acetyltransferase) (reversible) (No1)
   7.1408e-08 prot_A8HYH4 [cytosol] + pmet_PDHe2r_REV [mitochondria] -> S-Acetyldihydrolipoamide [mitochondria] + CoA [mitochondria]
   Genes: A8HYH4

105. pyruvate dehydrogenase (dihydrolipoamide acetyltransferase) (reversible) (No2)
   0.00011574 prot_A0A2K3DCF4 [cytosol] + pmet_PDHe2r_REV [mitochondria] -> S-Acetyldihydrolipoamide [mitochondria] + CoA [mitochondria]
   Genes: A0A2K3DCF4

106. dihydrolipoamide dehydrogenase (E3), mitochondrial (No1)
   Dihydrolipoamide [mitochondria] + NAD+ [mitochondria] + 3.0899e-07 prot_A8J1T4 [cytosol] -> H+ [mitochondria] + Lipoamide [mitochondria] + NADH [mitochondria]
   Genes: A8J1T4

107. dihydrolipoamide dehydrogenase (E3), mitochondrial (reversible) (No1)
   H+ [mitochondria] + Lipoamide [mitochondria] + NADH [mitochondria] + 4.2801e-07 prot_A8J1T4 [cytosol] -> Dihydrolipoamide [mitochondria] + NAD+ [mitochondria]
   Genes: A8J1T4

108. pyruvate dehydrogenase (dihydrolipoamide acetyltransferase) (No2)
   pmet_PDHe2r [mitochondria] + 0.00011574 prot_A0A2K3DCF4 [cytosol] -> Acetyl-CoA [mitochondria] + Dihydrolipoamide [mitochondria]
   Genes: A0A2K3DCF4

109. Pyruvate dehydrogenase (lipoamide), mitochondrial irreversible (No2)
   1.3419e-06 prot_A8JBC6 [cytosol] + 1.3419e-06 prot_A0A2K3DWR0 [cytosol] + pmet_PDHam2mi [mitochondria] -> S-Acetyldihydrolipoamide [mitochondria] + Thiamine diphosphate [mitochondria]
   Genes: A8JBC6 and A0A2K3DWR0

110. Pyruvate dehydrogenase (lipoamide), mitochondrial irreversible (No3)
   1.7253e-05 prot_A0A2K3E8D8 [cytosol] + 1.7253e-05 prot_O22547 [cytosol] + pmet_PDHam2mi [mitochondria] -> S-Acetyldihydrolipoamide [mitochondria] + Thiamine diphosphate [mitochondria]
   Genes: A0A2K3E8D8 and O22547

111. Pyruvate decarboxylase (No1)
   2-(alpha-Hydroxyethyl)thiamine diphosphate [mitochondria] + 1.3419e-06 prot_A0A2K3DWR0 [cytosol] -> Acetaldehyde [mitochondria] + Thiamine diphosphate [mitochondria]
   Genes: A0A2K3DWR0

112. pyruvate dehydrogenase (lipoamide), mitochondrial irreversible (No2)
   pmet_PDHam1mi [mitochondria] + 1.3419e-06 prot_A8JBC6 [cytosol] + 1.3419e-06 prot_A0A2K3DWR0 [cytosol] -> 2-(alpha-Hydroxyethyl)thiamine diphosphate [mitochondria] + CO2 [mitochondria]
   Genes: A8JBC6 and A0A2K3DWR0

113. pyruvate dehydrogenase (lipoamide), mitochondrial irreversible (No3)
   1.7253e-05 prot_A0A2K3E8D8 [cytosol] + 1.7253e-05 prot_O22547 [cytosol] + pmet_PDHam1mi [mitochondria] -> 2-(alpha-Hydroxyethyl)thiamine diphosphate [mitochondria] + CO2 [mitochondria]
   Genes: A0A2K3E8D8 and O22547

114. pyruvate kinase, mitochondrial (No2)
   2.3501e-07 prot_A0A2K3D9J3 [cytosol] + pmet_PYKm [mitochondria] -> ATP [mitochondria] + Pyruvate [mitochondria]
   Genes: A0A2K3D9J3

115. pyruvate kinase, mitochondrial (No3)
   2.3501e-07 prot_A0A2K3DST4 [cytosol] + pmet_PYKm [mitochondria] -> ATP [mitochondria] + Pyruvate [mitochondria]
   Genes: A0A2K3DST4

116. pyruvate kinase, mitochondrial (No4)
   2.3501e-07 prot_A0A2K3DV78 [cytosol] + pmet_PYKm [mitochondria] -> ATP [mitochondria] + Pyruvate [mitochondria]
   Genes: A0A2K3DV78

117. pyruvate kinase, mitochondrial (No5)
   2.3501e-07 prot_A0A2K3E3L1 [cytosol] + pmet_PYKm [mitochondria] -> ATP [mitochondria] + Pyruvate [mitochondria]
   Genes: A0A2K3E3L1

118. pyruvate kinase, mitochondrial (No6)
   2.3501e-07 prot_A0A2K3E3N8 [cytosol] + pmet_PYKm [mitochondria] -> ATP [mitochondria] + Pyruvate [mitochondria]
   Genes: A0A2K3E3N8

119. pyruvate kinase, mitochondrial (No7)
   2.3501e-07 prot_A0A2K3E3M1 [cytosol] + pmet_PYKm [mitochondria] -> ATP [mitochondria] + Pyruvate [mitochondria]
   Genes: A0A2K3E3M1

120. pyruvate kinase, mitochondrial (No8)
   2.3501e-07 prot_A0A2K3E3M5 [cytosol] + pmet_PYKm [mitochondria] -> ATP [mitochondria] + Pyruvate [mitochondria]
   Genes: A0A2K3E3M5

121. enolase, mitochondria (reversible) (No1)
   H2O [mitochondria] + Phosphoenolpyruvate [mitochondria] + 8.1531e-06 prot_A8JH98 [cytosol] -> D-Glycerate 2-phosphate [mitochondria]
   Genes: A8JH98

122. phosphoglycerate mutase, mitochondria (reversible) (arm)
   D-Glycerate 2-phosphate -> pmet_PGMm_REV  (mitochondria)
   Genes: A0A2K3DBT3 or A0A2K3D400 or A0A2K3D4L5 or A0A2K3DWS5 or A0A2K3DXU3 or A8HVU5 or A0A2K3DRW1

123. phosphoglycerate mutase, mitochondria (reversible) (No1)
   5.2411e-07 prot_A0A2K3DBT3 [cytosol] + pmet_PGMm_REV [mitochondria] -> 3-Phospho-D-glycerate [mitochondria]
   Genes: A0A2K3DBT3

124. phosphoglycerate mutase, mitochondria (reversible) (No2)
   5.2411e-07 prot_A0A2K3D400 [cytosol] + pmet_PGMm_REV [mitochondria] -> 3-Phospho-D-glycerate [mitochondria]
   Genes: A0A2K3D400

125. phosphoglycerate mutase, mitochondria (reversible) (No3)
   5.2411e-07 prot_A0A2K3D4L5 [cytosol] + pmet_PGMm_REV [mitochondria] -> 3-Phospho-D-glycerate [mitochondria]
   Genes: A0A2K3D4L5

126. phosphoglycerate mutase, mitochondria (reversible) (No4)
   5.2411e-07 prot_A0A2K3DWS5 [cytosol] + pmet_PGMm_REV [mitochondria] -> 3-Phospho-D-glycerate [mitochondria]
   Genes: A0A2K3DWS5

127. phosphoglycerate mutase, mitochondria (reversible) (No5)
   5.2411e-07 prot_A0A2K3DXU3 [cytosol] + pmet_PGMm_REV [mitochondria] -> 3-Phospho-D-glycerate [mitochondria]
   Genes: A0A2K3DXU3

128. phosphoglycerate mutase, mitochondria (reversible) (No6)
   6.4004e-07 prot_A8HVU5 [cytosol] + pmet_PGMm_REV [mitochondria] -> 3-Phospho-D-glycerate [mitochondria]
   Genes: A8HVU5

129. phosphoglycerate mutase, mitochondria (reversible) (No7)
   5.2411e-07 prot_A0A2K3DRW1 [cytosol] + pmet_PGMm_REV [mitochondria] -> 3-Phospho-D-glycerate [mitochondria]
   Genes: A0A2K3DRW1

130. phosphoglycerate mutase, mitochondria (No2)
   5.2411e-07 prot_A0A2K3D400 [cytosol] + pmet_PGMm [mitochondria] -> D-Glycerate 2-phosphate [mitochondria]
   Genes: A0A2K3D400

131. phosphoglycerate mutase, mitochondria (No3)
   5.2411e-07 prot_A0A2K3D4L5 [cytosol] + pmet_PGMm [mitochondria] -> D-Glycerate 2-phosphate [mitochondria]
   Genes: A0A2K3D4L5

132. phosphoglycerate mutase, mitochondria (No4)
   5.2411e-07 prot_A0A2K3DWS5 [cytosol] + pmet_PGMm [mitochondria] -> D-Glycerate 2-phosphate [mitochondria]
   Genes: A0A2K3DWS5

133. phosphoglycerate mutase, mitochondria (No5)
   5.2411e-07 prot_A0A2K3DXU3 [cytosol] + pmet_PGMm [mitochondria] -> D-Glycerate 2-phosphate [mitochondria]
   Genes: A0A2K3DXU3

134. phosphoglycerate mutase, mitochondria (No6)
   6.4004e-07 prot_A8HVU5 [cytosol] + pmet_PGMm [mitochondria] -> D-Glycerate 2-phosphate [mitochondria]
   Genes: A8HVU5

135. phosphoglycerate mutase, mitochondria (No7)
   5.2411e-07 prot_A0A2K3DRW1 [cytosol] + pmet_PGMm [mitochondria] -> D-Glycerate 2-phosphate [mitochondria]
   Genes: A0A2K3DRW1

136. Aldose 1-epimerase (No1)
   alpha-D-glucose + 2.0886e-08 prot_A8HXA9 -> beta-D-glucose  (cytosol)
   Genes: A8HXA9

137. Glucokinase/hexokinase (glc-B) (arm)
   ATP + beta-D-glucose -> pmet_GLUKB  (cytosol)
   Genes: A8HQP1 or A8JGU7

138. Glucokinase/hexokinase (glc-B) (No1)
   1.8618e-07 prot_A8HQP1 + pmet_GLUKB -> ADP + beta-D-glucose 6-phosphate + H+  (cytosol)
   Genes: A8HQP1

139. glucose-6-phosphate isomerase (g6p-B) (arm)
   beta-D-glucose 6-phosphate -> pmet_PGIB  (cytosol)
   Genes: A8IE23 or A0A2K3DXD7

140. glucose-6-phosphate isomerase (g6p-B) (No1)
   8.3417e-08 prot_A8IE23 + pmet_PGIB -> beta-D-Fructose 6-phosphate  (cytosol)
   Genes: A8IE23

141. glucose-6-phosphate isomerase (g6p-A) (reversible) (arm)
   beta-D-Fructose 6-phosphate -> pmet_PGIA_REV  (cytosol)
   Genes: A8IE23 or A0A2K3DXD7

142. glucose-6-phosphate isomerase (g6p-A) (reversible) (No1)
   8.3417e-08 prot_A8IE23 + pmet_PGIA_REV -> alpha-D-glucose 6 phosphate  (cytosol)
   Genes: A8IE23

143. Glucose-6-phosphate epimerase (arm)
   alpha-D-glucose 6 phosphate -> pmet_G6PI  (cytosol)
   Genes: A8IE23 or A0A2K3DXD7 or A8ITZ0 or A0A2K3CVA1

144. Glucose-6-phosphate epimerase (No1)
   pmet_G6PI + 8.3417e-08 prot_A8IE23 -> beta-D-glucose 6-phosphate  (cytosol)
   Genes: A8IE23

145. Glucose-6-phosphate epimerase (reversible) (arm)
   beta-D-glucose 6-phosphate -> pmet_G6PI_REV  (cytosol)
   Genes: A8IE23 or A0A2K3DXD7 or A8ITZ0 or A0A2K3CVA1

146. Glucose-6-phosphate epimerase (reversible) (No1)
   8.3417e-08 prot_A8IE23 + pmet_G6PI_REV -> alpha-D-glucose 6 phosphate  (cytosol)
   Genes: A8IE23

147. glucose-6-phosphate isomerase (g6p-A) (arm)
   alpha-D-glucose 6 phosphate -> pmet_PGIA  (cytosol)
   Genes: A8IE23 or A0A2K3DXD7

148. glucose-6-phosphate isomerase (g6p-A) (No1)
   8.3417e-08 prot_A8IE23 + pmet_PGIA -> beta-D-Fructose 6-phosphate  (cytosol)
   Genes: A8IE23

149. glucose-6-phosphate isomerase (g6p-B) (reversible) (arm)
   beta-D-Fructose 6-phosphate -> pmet_PGIB_REV  (cytosol)
   Genes: A8IE23 or A0A2K3DXD7

150. glucose-6-phosphate isomerase (g6p-B) (reversible) (No1)
   8.3417e-08 prot_A8IE23 + pmet_PGIB_REV -> beta-D-glucose 6-phosphate  (cytosol)
   Genes: A8IE23

151. glucose-6-phosphate isomerase (g6p-B) (reversible) (No2)
   8.3417e-08 prot_A0A2K3DXD7 + pmet_PGIB_REV -> beta-D-glucose 6-phosphate  (cytosol)
   Genes: A0A2K3DXD7

152. glucose-6-phosphate isomerase (g6p-A) (No2)
   8.3417e-08 prot_A0A2K3DXD7 + pmet_PGIA -> beta-D-Fructose 6-phosphate  (cytosol)
   Genes: A0A2K3DXD7

153. phosphoglucomutase (reversible) (arm)
   alpha-D-glucose 6 phosphate -> pmet_PGCM_REV  (cytosol)
   Genes: A0A2K3E5M7 or A8J8Z1

154. phosphoglucomutase (reversible) (No1)
   6.9793e-07 prot_A0A2K3E5M7 + pmet_PGCM_REV -> D-Glucose 1-phosphate  (cytosol)
   Genes: A0A2K3E5M7

155. phosphoglucomutase (arm)
   D-Glucose 1-phosphate -> pmet_PGCM  (cytosol)
   Genes: A0A2K3E5M7 or A8J8Z1

156. phosphoglucomutase (No1)
   pmet_PGCM + 6.9793e-07 prot_A0A2K3E5M7 -> alpha-D-glucose 6 phosphate  (cytosol)
   Genes: A0A2K3E5M7

157. phosphoglucomutase (No2)
   pmet_PGCM + 6.9793e-07 prot_A8J8Z1 -> alpha-D-glucose 6 phosphate  (cytosol)
   Genes: A8J8Z1

158. phosphoglucomutase (reversible) (No2)
   6.9793e-07 prot_A8J8Z1 + pmet_PGCM_REV -> D-Glucose 1-phosphate  (cytosol)
   Genes: A8J8Z1

159. Glucose-6-phosphate epimerase (reversible) (No2)
   8.3417e-08 prot_A0A2K3DXD7 + pmet_G6PI_REV -> alpha-D-glucose 6 phosphate  (cytosol)
   Genes: A0A2K3DXD7

160. Glucose-6-phosphate epimerase (reversible) (No3)
   6.2282e-07 prot_A8ITZ0 + pmet_G6PI_REV -> alpha-D-glucose 6 phosphate  (cytosol)
   Genes: A8ITZ0

161. Glucose-6-phosphate epimerase (reversible) (No4)
   6.2282e-07 prot_A0A2K3CVA1 + pmet_G6PI_REV -> alpha-D-glucose 6 phosphate  (cytosol)
   Genes: A0A2K3CVA1

162. Glucose-6-phosphate epimerase (No2)
   pmet_G6PI + 8.3417e-08 prot_A0A2K3DXD7 -> beta-D-glucose 6-phosphate  (cytosol)
   Genes: A0A2K3DXD7

163. Glucose-6-phosphate epimerase (No3)
   pmet_G6PI + 1.4245e-07 prot_A8ITZ0 -> beta-D-glucose 6-phosphate  (cytosol)
   Genes: A8ITZ0

164. Glucose-6-phosphate epimerase (No4)
   pmet_G6PI + 1.4245e-07 prot_A0A2K3CVA1 -> beta-D-glucose 6-phosphate  (cytosol)
   Genes: A0A2K3CVA1

165. glucose-6-phosphate isomerase (g6p-A) (reversible) (No2)
   8.3417e-08 prot_A0A2K3DXD7 + pmet_PGIA_REV -> alpha-D-glucose 6 phosphate  (cytosol)
   Genes: A0A2K3DXD7

166. glucose-6-phosphate isomerase (g6p-B) (No2)
   8.3417e-08 prot_A0A2K3DXD7 + pmet_PGIB -> beta-D-Fructose 6-phosphate  (cytosol)
   Genes: A0A2K3DXD7

167. Glucokinase/hexokinase (glc-B) (No2)
   7.9365e-05 prot_A8JGU7 + pmet_GLUKB -> ADP + beta-D-glucose 6-phosphate + H+  (cytosol)
   Genes: A8JGU7

168. Aldose 1-epimerase (reversible) (No1)
   beta-D-glucose + 2.0886e-08 prot_A8HXA9 -> alpha-D-glucose  (cytosol)
   Genes: A8HXA9

169. Glucokinase/hexokinase (glc-A) (arm)
   ATP + alpha-D-glucose -> pmet_GLUKA  (cytosol)
   Genes: A8HQP1 or A8JGU7

170. Glucokinase/hexokinase (glc-A) (No1)
   1.8618e-07 prot_A8HQP1 + pmet_GLUKA -> ADP + alpha-D-glucose 6 phosphate + H+  (cytosol)
   Genes: A8HQP1

171. Glucokinase/hexokinase (glc-A) (No2)
   7.9365e-05 prot_A8JGU7 + pmet_GLUKA -> ADP + alpha-D-glucose 6 phosphate + H+  (cytosol)
   Genes: A8JGU7

172. enolase (No1)
   D-Glycerate 2-phosphate + 1.2077e-06 prot_A8JH98 -> H2O + Phosphoenolpyruvate  (cytosol)
   Genes: A8JH98

173. pyruvate kinase (arm)
   ADP + H+ + Phosphoenolpyruvate -> pmet_PYK  (cytosol)
   Genes: A8IVR6 or A0A2K3DPM5 or A0A2K3D9J3 or A0A2K3DST4 or A0A2K3DV78 or A0A2K3E3L1 or A0A2K3E3N8 or A0A2K3E3M1 or A0A2K3E3M5

174. pyruvate kinase (No1)
   pmet_PYK + 2.3501e-07 prot_A8IVR6 -> ATP + Pyruvate  (cytosol)
   Genes: A8IVR6

175. pyruvate kinase (No2)
   pmet_PYK + 2.3501e-07 prot_A0A2K3DPM5 -> ATP + Pyruvate  (cytosol)
   Genes: A0A2K3DPM5

176. pyruvate kinase (No3)
   pmet_PYK + 2.3501e-07 prot_A0A2K3D9J3 -> ATP + Pyruvate  (cytosol)
   Genes: A0A2K3D9J3

177. pyruvate kinase (No4)
   pmet_PYK + 2.3501e-07 prot_A0A2K3DST4 -> ATP + Pyruvate  (cytosol)
   Genes: A0A2K3DST4

178. pyruvate kinase (No5)
   pmet_PYK + 2.3501e-07 prot_A0A2K3DV78 -> ATP + Pyruvate  (cytosol)
   Genes: A0A2K3DV78

179. pyruvate kinase (No6)
   pmet_PYK + 2.3501e-07 prot_A0A2K3E3L1 -> ATP + Pyruvate  (cytosol)
   Genes: A0A2K3E3L1

180. pyruvate kinase (No7)
   pmet_PYK + 2.3501e-07 prot_A0A2K3E3N8 -> ATP + Pyruvate  (cytosol)
   Genes: A0A2K3E3N8

181. pyruvate kinase (No8)
   pmet_PYK + 2.3501e-07 prot_A0A2K3E3M1 -> ATP + Pyruvate  (cytosol)
   Genes: A0A2K3E3M1

182. pyruvate kinase (No9)
   pmet_PYK + 2.3501e-07 prot_A0A2K3E3M5 -> ATP + Pyruvate  (cytosol)
   Genes: A0A2K3E3M5

183. enolase (reversible) (No1)
   H2O + Phosphoenolpyruvate + 8.1531e-06 prot_A8JH98 -> D-Glycerate 2-phosphate  (cytosol)
   Genes: A8JH98

184. phosphoglycerate mutase (reversible) (arm)
   D-Glycerate 2-phosphate -> pmet_PGM_REV  (cytosol)
   Genes: A0A2K3DBT3 or A0A2K3D400 or A0A2K3D4L5 or A0A2K3DWS5 or A0A2K3DXU3 or A8HVU5 or A0A2K3DRW1

185. phosphoglycerate mutase (reversible) (No1)
   5.2411e-07 prot_A0A2K3DBT3 + pmet_PGM_REV -> 3-Phospho-D-glycerate  (cytosol)
   Genes: A0A2K3DBT3

186. phosphoglycerate mutase (arm)
   3-Phospho-D-glycerate -> pmet_PGM  (cytosol)
   Genes: A0A2K3DBT3 or A0A2K3D400 or A0A2K3D4L5 or A0A2K3DWS5 or A0A2K3DXU3 or A8HVU5 or A0A2K3DRW1

187. phosphoglycerate mutase (No1)
   pmet_PGM + 5.2411e-07 prot_A0A2K3DBT3 -> D-Glycerate 2-phosphate  (cytosol)
   Genes: A0A2K3DBT3

188. phosphoglycerate mutase (No2)
   pmet_PGM + 5.2411e-07 prot_A0A2K3D400 -> D-Glycerate 2-phosphate  (cytosol)
   Genes: A0A2K3D400

189. phosphoglycerate mutase (No3)
   pmet_PGM + 5.2411e-07 prot_A0A2K3D4L5 -> D-Glycerate 2-phosphate  (cytosol)
   Genes: A0A2K3D4L5

190. phosphoglycerate mutase (No4)
   pmet_PGM + 5.2411e-07 prot_A0A2K3DWS5 -> D-Glycerate 2-phosphate  (cytosol)
   Genes: A0A2K3DWS5

191. phosphoglycerate mutase (No5)
   pmet_PGM + 5.2411e-07 prot_A0A2K3DXU3 -> D-Glycerate 2-phosphate  (cytosol)
   Genes: A0A2K3DXU3

192. phosphoglycerate mutase (No6)
   pmet_PGM + 6.4004e-07 prot_A8HVU5 -> D-Glycerate 2-phosphate  (cytosol)
   Genes: A8HVU5

193. phosphoglycerate mutase (No7)
   pmet_PGM + 5.2411e-07 prot_A0A2K3DRW1 -> D-Glycerate 2-phosphate  (cytosol)
   Genes: A0A2K3DRW1

194. phosphoglycerate kinase (No1)
   3-Phospho-D-glycerate + ATP + 3.2795e-06 prot_A0A2K3DLJ9 -> 3-Phospho-D-glyceroyl phosphate + ADP  (cytosol)
   Genes: A0A2K3DLJ9

195. Acylphosphatase (No1)
   3-Phospho-D-glyceroyl phosphate + H2O + 3.7793e-07 prot_A0A2K3D6U7 -> 3-Phospho-D-glycerate + H+ + Phosphate  (cytosol)
   Genes: A0A2K3D6U7

196. glyceraldehyde-3-phosphate dehydrogenase (phosphorylating) (No1)
   3-Phospho-D-glyceroyl phosphate + H+ + NADH + 3.7762e-06 prot_A8JFT3 -> D-glyceraldehyde 3-phosphate + NAD+ + Phosphate  (cytosol)
   Genes: A8JFT3

197. phosphoglycerate kinase (reversible) (No1)
   3-Phospho-D-glyceroyl phosphate + ADP + 1.055e-07 prot_A0A2K3DLJ9 -> 3-Phospho-D-glycerate + ATP  (cytosol)
   Genes: A0A2K3DLJ9

198. phosphoglycerate mutase (reversible) (No2)
   5.2411e-07 prot_A0A2K3D400 + pmet_PGM_REV -> 3-Phospho-D-glycerate  (cytosol)
   Genes: A0A2K3D400

199. phosphoglycerate mutase (reversible) (No3)
   5.2411e-07 prot_A0A2K3D4L5 + pmet_PGM_REV -> 3-Phospho-D-glycerate  (cytosol)
   Genes: A0A2K3D4L5

200. phosphoglycerate mutase (reversible) (No4)
   5.2411e-07 prot_A0A2K3DWS5 + pmet_PGM_REV -> 3-Phospho-D-glycerate  (cytosol)
   Genes: A0A2K3DWS5

201. phosphoglycerate mutase (reversible) (No5)
   5.2411e-07 prot_A0A2K3DXU3 + pmet_PGM_REV -> 3-Phospho-D-glycerate  (cytosol)
   Genes: A0A2K3DXU3

202. phosphoglycerate mutase (reversible) (No6)
   6.4004e-07 prot_A8HVU5 + pmet_PGM_REV -> 3-Phospho-D-glycerate  (cytosol)
   Genes: A8HVU5

203. phosphoglycerate mutase (reversible) (No7)
   5.2411e-07 prot_A0A2K3DRW1 + pmet_PGM_REV -> 3-Phospho-D-glycerate  (cytosol)
   Genes: A0A2K3DRW1

204. glyceraldehyde 3-phosphate dehydrogenase (NAD) (arm)
   D-glyceraldehyde 3-phosphate + NAD+ + Phosphate -> pmet_GAPDHh  (chloroplast)
   Genes: A8HP84 or A8JHR9

205. glyceraldehyde 3-phosphate dehydrogenase (NAD) (No1)
   2.2731e-06 prot_A8HP84 [cytosol] + pmet_GAPDHh [chloroplast] -> 3-Phospho-D-glyceroyl phosphate [chloroplast] + H+ [chloroplast] + NADH [chloroplast]
   Genes: A8HP84

206. Acylphosphatase, chloroplast (No1)
   3-Phospho-D-glyceroyl phosphate [chloroplast] + H2O [chloroplast] + 3.7793e-07 prot_A0A2K3D6U7 [cytosol] -> 3-Phospho-D-glycerate [chloroplast] + H+ [chloroplast] + Phosphate [chloroplast]
   Genes: A0A2K3D6U7

207. phosphoglycerate kinase, chloroplast (reversible) (No1)
   3-Phospho-D-glycerate [chloroplast] + ATP [chloroplast] + 3.2795e-06 prot_A8JC04 [cytosol] -> 3-Phospho-D-glyceroyl phosphate [chloroplast] + ADP [chloroplast]
   Genes: A8JC04

208. phosphoglycerate kinase, chloroplast (No1)
   3-Phospho-D-glyceroyl phosphate [chloroplast] + ADP [chloroplast] + 1.055e-07 prot_A8JC04 [cytosol] -> 3-Phospho-D-glycerate [chloroplast] + ATP [chloroplast]
   Genes: A8JC04

209. glyceraldehyde 3-phosphate dehydrogenase (NAD) (reversible) (arm)
   3-Phospho-D-glyceroyl phosphate + H+ + NADH -> pmet_GAPDHh_REV  (chloroplast)
   Genes: A8HP84 or A8JHR9

210. glyceraldehyde 3-phosphate dehydrogenase (NAD) (reversible) (No1)
   6.6295e-07 prot_A8HP84 [cytosol] + pmet_GAPDHh_REV [chloroplast] -> D-glyceraldehyde 3-phosphate [chloroplast] + NAD+ [chloroplast] + Phosphate [chloroplast]
   Genes: A8HP84

211. triosephosphate isomerase (reversible) (No1)
   D-glyceraldehyde 3-phosphate [chloroplast] + 8.2378e-08 prot_Q5S7Y5 [cytosol] -> Dihydroxyacetone phosphate [chloroplast]
   Genes: Q5S7Y5

212. triosephosphate isomerase (No1)
   Dihydroxyacetone phosphate [chloroplast] + 1.0404e-06 prot_Q5S7Y5 [cytosol] -> D-glyceraldehyde 3-phosphate [chloroplast]
   Genes: Q5S7Y5

213. glyceraldehyde 3-phosphate dehydrogenase (NAD) (reversible) (No2)
   6.6295e-07 prot_A8JHR9 [cytosol] + pmet_GAPDHh_REV [chloroplast] -> D-glyceraldehyde 3-phosphate [chloroplast] + NAD+ [chloroplast] + Phosphate [chloroplast]
   Genes: A8JHR9

214. glyceraldehyde 3-phosphate dehydrogenase (NAD) (No2)
   pmet_GAPDHh [chloroplast] + 2.2731e-06 prot_A8JHR9 [cytosol] -> 3-Phospho-D-glyceroyl phosphate [chloroplast] + H+ [chloroplast] + NADH [chloroplast]
   Genes: A8JHR9